One subsystem of AGORA2 Escherichia coli O104 H4 str 01 09591, a genome-scale metabolic model of Escherichia coli O104 H4 str 01 09591, version 2.01: 41 reactions and 61 genes.

reaction | equation | compartment | EC | gene rule | PMID
1-Pyrroline-4-hydroxy-2-carboxylate aminohydrolase (decyclizing) | 1-Pyrroline-4-hydroxy-2-carboxylate + H2O + H+ <-> 2,5-Dioxopentanoate + Ammonium | cytosol | 3.5.4.22 | HUSEC41_RS02190 | -
5-deoxyadenosine nuclosidase | 5-Deoxyadenosine + H2O -> 5-deoxyribose + Adenine | cytosol | - | - | -
Trans-aconitate methyltransferase | trans-Aconitate + S-Adenosyl-L-methionine -> E-3-carboxy-2-pentenedioate 6-methyl ester + S-Adenosyl-L-homocysteine | cytosol | 2.1.1.144 | WP_001286556.1 or HUSEC41_RS08650 | -
S-Adenosyl-L-methionine:[myelin-basic-protein]-arginine N-omega methyltransferase | S-Adenosyl-L-methionine + [Myeline basic protein] L-arginine <-> S-Adenosyl-L-homocysteine + H+ + [Myeline basic protein] N(omega)-methyl-L-arginine | cytosol | - | WP_000096011.1 | -
acetylornithine transaminase | N(2)-acetyl-L-ornithine + 2-Oxoglutarate <-> 2-acetamido-5-oxopentanoate + L-glutamate | cytosol | 2.6.1.11 | 1042803.5.4428_7.peg | -
glutamate 5-kinase | ATP + L-glutamate -> ADP + L-Glutamate 5-phosphate | cytosol | 2.7.2.11 | 1042803.5.260.peg | -
Glutamate-5-semialdehyde dehydrogenase, reversible | L-Glutamate 5-phosphate + H+ + NADPH <-> L-Glutamate 5-semialdehyde + NADP+ + phosphate | cytosol | 1.2.1.41 | 1042803.5.261.peg | -
ornithine transacetylase | N(2)-acetyl-L-ornithine + L-glutamate <-> N-acetyl-L-glutamate(2-) + Ornithine | cytosol | 2.3.1.35 | 1042803.5.4427.peg | -
acetylglutamate kinase | N-acetyl-L-glutamate(2-) + ATP -> N-acetyl-L-gamma-glutamyl phosphate(3-) + ADP | cytosol | 2.7.2.8 | (WP_001302318.1 or HUSEC41_RS22860) or (HUSEC41_RS22860 or WP_001302318.1) | -
L-Arginine:glycine amidinotransferase | 4-Aminobutanoate + L-arginine <-> 4-Guanidinobutanoate + Ornithine | cytosol | - | WP_000130189.1 or HUSEC41_RS00045 or HUSEC41_RS22800 or HUSEC41_RS04665 | -
4-Guanidinobutanoate amidinohydrolase | 4-Guanidinobutanoate + H2O <-> 4-Aminobutanoate + Urea | cytosol | - | WP_001295686.1 or HUSEC41_RS01790 | -
Adenosylmethionine Decarboxylase | S-Adenosyl-L-methionine + H+ -> S-Adenosylmethioninamine + CO2 | cytosol | 4.1.1.50 | HUSEC41_RS00620 | -
allophanate hydrolase | Allophanate + H2O + 3 H+ -> 2 CO2 + 2 Ammonium | cytosol | 3.5.1.54 | HUSEC41_RS03695 and HUSEC41_RS03700 | -
amidase | 4-Guanidinobutanamide + H2O -> 4-Guanidinobutanoate + Ammonium | cytosol | 3.5.1.4 | HUSEC41_RS30055 | -
amidase | H2O + 2-Phenylacetamide -> Ammonium + phenylacetate | cytosol | 3.5.1.4 | HUSEC41_RS30055 | -
amidase | Acetamide + H2O -> Acetate + Ammonium | cytosol | 3.5.1.4 | HUSEC41_RS30055 | -
amidase | Acrylamide + H2O -> acrylate + Ammonium | cytosol | 3.5.1.4 | HUSEC41_RS30055 | -
arginine decarboxylase | L-arginine + H+ -> agmatinium(2+) + CO2 | cytosol | 4.1.1.19 | HUSEC41_RS23760 or HUSEC41_RS16635 or (WP_001295380.1 or WP_000978647.1) | -
agmatinase | agmatinium(2+) + H2O -> Putrescine + Urea | cytosol | 3.5.3.11 | WP_000105559.1 or HUSEC41_RS16625 | -
Spermidine:putrescine 4-aminobutyltransferase | Putrescine + Spermidine <-> trimethylenediaminium + Homospermidine | cytosol | - | HUSEC41_RS22765 or WP_001297633.1 | -
Putrescine:putrescine 4-aminobutyltransferase (ammonia-forming) | 2 Putrescine <-> Homospermidine + Ammonium | cytosol | - | HUSEC41_RS22765 or WP_001297633.1 | -
Putrescine Transaminase | 2-Oxoglutarate + Putrescine -> 4-Aminobutanal + L-glutamate | cytosol | 2.6.1.29 | WP_001297164.1 or HUSEC41_RS17865 | -
Arginine racemase | L-arginine <-> D-arginine | cytosol | - | HUSEC41_RS13455 or HUSEC41_RS22235 | -
Arginine succinyltransferase | L-arginine + Succinyl-CoA -> CoA + H+ + N2-Succinyl-L-arginine | cytosol | 2.3.1.109 | HUSEC41_RS09870 or WP_000989416.1 | -
Succinylarginine dihydrolase | 2 H2O + 2 H+ + N2-Succinyl-L-arginine -> CO2 + 2 Ammonium + N2-Succinyl-L-ornithine | cytosol | 2.6.1.69 | HUSEC41_RS09860 or WP_000995007.1 | -
Succinylornithine transaminase | 2-Oxoglutarate + N2-Succinyl-L-ornithine -> L-glutamate + N2-Succinyl-L-glutamate 5-semialdehyde | cytosol | 2.6.1.81 | HUSEC41_RS09875 | -
Succinylglutamic semialdehyde dehydrogenase | H2O + NAD+ + N2-Succinyl-L-glutamate 5-semialdehyde -> 2 H+ + NADH + N2-Succinyl-L-glutamate | cytosol | 1.2.1.71 | HUSEC41_RS09865 | -
Succinylglutamate desuccinylase | H2O + N2-Succinyl-L-glutamate -> L-glutamate + Succinate | cytosol | 3.5.1.96 | (HUSEC41_RS09855 or WP_000368485.1) or (HUSEC41_RS09855 or WP_000368485.1) | -
Carbamate kinase | ATP + CO2 + Ammonium -> ADP + Carbamoyl phosphate + 2 H+ | cytosol | - | HUSEC41_RS01690 or HUSEC41_RS02785 or WP_000855388.1 or WP_000661649.1 | -
N-acetylornithine carbamoyltransferase | N(2)-acetyl-L-ornithine + Carbamoyl phosphate -> N-Acetyl-L-citrulline + phosphate | cytosol | 2.1.3.9 | HUSEC41_RS14070 or HUSEC41_RS16615 or WP_000098614.1 or WP_000087298.1 | -
Creatinine iminohydrolase | creatinine + H2O + H+ <-> N-Methylhydantoin + Ammonium | cytosol | - | WP_001176295.1 or HUSEC41_RS07540 | -
2-dehydro-3-deoxy-phosphogluconate aldolase | 4-hydroxy-2-oxoglutarate(2-) <-> glyoxylate + Pyruvate | cytosol | 4.1.2.14 | (HUSEC41_RS10460 and HUSEC41_RS10460) or HUSEC41_RS10460 | -
gamma-glutamyl-gamma aminobutyric acid dehydrogenase | gamma-glutamyl-gamma-butyraldehyde + H2O + NADP+ <-> gamma-glutamyl-gamma aminobutyric acid + 2 H+ + NADPH | cytosol | 1.2.1.- | HUSEC41_RS07680 or (WP_000799956.1 or HUSEC41_RS19725 or WP_001289162.1) | -
Gamma-glutamyl-gamma aminobutyric acid dehydrogenase, NAD | gamma-glutamyl-gamma-butyraldehyde + H2O + NAD+ <-> gamma-glutamyl-gamma aminobutyric acid + 2 H+ + NADH | cytosol | 1.2.1.- | HUSEC41_RS07680 or (WP_001289162.1 or HUSEC41_RS19725 or WP_000799956.1) | -
methylthioadenosine nucleosidase | 5-Methylthioadenosine + H2O -> 5-Methylthio-D-ribose + Adenine | cytosol | 3.2.2.16 | HUSEC41_RS00825 and HUSEC41_RS00825 | -
L-ProlineNADP+ 5-oxidoreductase | NADP+ + L-proline <-> 1-Pyrroline-5-carboxylate + 2 H+ + NADPH | cytosol | 1.5.1.2 | WP_001295331.1 or HUSEC41_RS02050 | -
L-ProlineNAD+ 5-Oxidoreductase | NAD+ + L-proline -> 1-Pyrroline-5-carboxylate + 2 H+ + NADH | cytosol | 1.5.1.2, 1.5.99.8 | HUSEC41_RS02050 or WP_001295331.1 | -
Proline Dehydrogenase | FAD + L-proline -> 1-Pyrroline-5-carboxylate + FADH2 + H+ | cytosol | 1.5.-.-, 1.5.99.8 | HUSEC41_RS05910 | -
Proline dehydrogenase (trans-4-Hydroxy-L-proline) | trans-4-hydroxy-L-proline + FAD <-> L-1-Pyrroline-3-hydroxy-5-carboxylate + FADH2 + H+ | cytosol | 1.5.99.8 | HUSEC41_RS05910 | -
Spermidine acetyltransferase | Acetyl-CoA + Spermidine -> N(1)-acetylspermidinium(2+) + CoA + H+ | cytosol | 2.3.1.57 | WP_001138584.1 or HUSEC41_RS08975 | -
Spermidine acetyltransferase (N8) | Acetyl-CoA + Spermidine -> CoA + H+ + N(8)-acetylspermidinium(2+) | cytosol | 2.3.1.57, 2.6.1.29 | HUSEC41_RS08975 or WP_001138584.1 | -

Genes: HUSEC41_RS02190, WP_001295686.1, HUSEC41_RS01790, WP_001302318.1, HUSEC41_RS22860, HUSEC41_RS14070, HUSEC41_RS16615, WP_000098614.1, WP_000087298.1, WP_001286556.1, HUSEC41_RS08650, 1042803.5.4428_7.peg, HUSEC41_RS00620, WP_000105559.1, HUSEC41_RS16625, HUSEC41_RS03695, HUSEC41_RS03700, HUSEC41_RS30055, WP_000130189.1, HUSEC41_RS00045, HUSEC41_RS22800, HUSEC41_RS04665, HUSEC41_RS23760, HUSEC41_RS16635, WP_001295380.1, WP_000978647.1, HUSEC41_RS13455, HUSEC41_RS22235, HUSEC41_RS09870, WP_000989416.1, HUSEC41_RS01690, HUSEC41_RS02785, WP_000855388.1, WP_000661649.1, WP_001176295.1, HUSEC41_RS07540, HUSEC41_RS10460, 1042803.5.261.peg, HUSEC41_RS07680, WP_000799956.1, HUSEC41_RS19725, WP_001289162.1, 1042803.5.260.peg, WP_000096011.1, HUSEC41_RS00825, 1042803.5.4427.peg, WP_001295331.1, HUSEC41_RS02050, HUSEC41_RS05910, HUSEC41_RS22765, WP_001297633.1, WP_001297164.1, HUSEC41_RS17865, HUSEC41_RS09860, WP_000995007.1, HUSEC41_RS09855, WP_000368485.1, HUSEC41_RS09865, HUSEC41_RS09875, WP_001138584.1, HUSEC41_RS08975

Subsystem: Arginine and proline metabolism